A KEGG organism pathway
Organism: Frigidibacter mobilis (Prokaryotes > Bacteria > Alphaproteobacteria > Frigidibacter) (part 2 of 8)
Projected from a reference pathway through KEGG orthologs, so not all of it need apply to this organism.

Reaction sequence 7
1) 5-Phospho-alpha-D-ribose 1-diphosphate + L-Glutamine <=> 5-Phosphoribosylamine. 5-Phosphoribosylamine + Diphosphate + L-Glutamate <=> L-Glutamine + 5-Phospho-alpha-D-ribose 1-diphosphate + H2O (R01072, EC 2.4.2.14). Catalysed by amidophosphoribosyltransferase: AKL17_2195.
2) 5-Phosphoribosylamine <=> 5'-Phosphoribosylglycinamide. ATP + 5-Phosphoribosylamine + Glycine <=> ADP + Orthophosphate + 5'-Phosphoribosylglycinamide (R04144, EC 6.3.4.13). Catalysed by phosphoribosylamine---glycine ligase: AKL17_2726.
3) 5'-Phosphoribosylglycinamide <=> 5'-Phosphoribosyl-N-formylglycinamide. 10-Formyltetrahydrofolate + 5'-Phosphoribosylglycinamide <=> Tetrahydrofolate + 5'-Phosphoribosyl-N-formylglycinamide (R04325, EC 2.1.2.2). Catalysed by phosphoribosylglycinamide formyltransferase 1: AKL17_1340.
4) 5'-Phosphoribosyl-N-formylglycinamide <=> 2-(Formamido)-N1-(5'-phosphoribosyl)acetamidine. ATP + 5'-Phosphoribosyl-N-formylglycinamide + L-Glutamine + H2O <=> ADP + Orthophosphate + 2-(Formamido)-N1-(5'-phosphoribosyl)acetamidine + L-Glutamate (R04463, EC 6.3.5.3). Catalysed by phosphoribosylformylglycinamidine synthase subunit PurS: AKL17_2007; phosphoribosylformylglycinamidine synthase subunit PurQ / glutaminase: AKL17_1857; phosphoribosylformylglycinamidine synthase subunit PurL: AKL17_1735.
5) 2-(Formamido)-N1-(5'-phosphoribosyl)acetamidine <=> Aminoimidazole ribotide. ATP + 2-(Formamido)-N1-(5'-phosphoribosyl)acetamidine <=> ADP + Orthophosphate + Aminoimidazole ribotide (R04208, EC 6.3.3.1). Catalysed by phosphoribosylformylglycinamidine cyclo-ligase: AKL17_1339.
6) Aminoimidazole ribotide <=> 5-Carboxyamino-1-(5-phospho-D-ribosyl)imidazole. ATP + Aminoimidazole ribotide + HCO3- <=> ADP + Orthophosphate + 5-Carboxyamino-1-(5-phospho-D-ribosyl)imidazole (R07404, EC 6.3.4.18). Catalysed by 5-(carboxyamino)imidazole ribonucleotide synthase: AKL17_0956.
7) 5-Carboxyamino-1-(5-phospho-D-ribosyl)imidazole <=> 1-(5-Phospho-D-ribosyl)-5-amino-4-imidazolecarboxylate (R07405, EC 5.4.99.18). Catalysed by 5-(carboxyamino)imidazole ribonucleotide mutase: AKL17_0957.
8) 1-(5-Phospho-D-ribosyl)-5-amino-4-imidazolecarboxylate <=> 1-(5'-Phosphoribosyl)-5-amino-4-(N-succinocarboxamide)-imidazole. ATP + 1-(5-Phospho-D-ribosyl)-5-amino-4-imidazolecarboxylate + L-Aspartate <=> ADP + Orthophosphate + 1-(5'-Phosphoribosyl)-5-amino-4-(N-succinocarboxamide)-imidazole (R04591, EC 6.3.2.6). Catalysed by phosphoribosylaminoimidazole-succinocarboxamide synthase: AKL17_2009.
9) 1-(5'-Phosphoribosyl)-5-amino-4-(N-succinocarboxamide)-imidazole <=> 1-(5'-Phosphoribosyl)-5-amino-4-imidazolecarboxamide. 1-(5'-Phosphoribosyl)-5-amino-4-(N-succinocarboxamide)-imidazole <=> Fumarate + 1-(5'-Phosphoribosyl)-5-amino-4-imidazolecarboxamide (R04559, EC 4.3.2.2). Catalysed by adenylosuccinate lyase: AKL17_2651.
10) 1-(5'-Phosphoribosyl)-5-amino-4-imidazolecarboxamide <=> 1-(5'-Phosphoribosyl)-5-formamido-4-imidazolecarboxamide. 10-Formyltetrahydrofolate + 1-(5'-Phosphoribosyl)-5-amino-4-imidazolecarboxamide <=> Tetrahydrofolate + 1-(5'-Phosphoribosyl)-5-formamido-4-imidazolecarboxamide (R04560, EC 2.1.2.3). Catalysed by phosphoribosylaminoimidazolecarboxamide formyltransferase / IMP cyclohydrolase: AKL17_4188.
11) 1-(5'-Phosphoribosyl)-5-formamido-4-imidazolecarboxamide <=> IMP. IMP + H2O <=> 1-(5'-Phosphoribosyl)-5-formamido-4-imidazolecarboxamide (R01127, EC 3.5.4.10). Catalysed by phosphoribosylaminoimidazolecarboxamide formyltransferase / IMP cyclohydrolase: AKL17_4188.

Reaction sequence 8
1) alpha-D-Glucose <=> alpha-D-Glucose 6-phosphate. ATP + alpha-D-Glucose <=> ADP + alpha-D-Glucose 6-phosphate (R01786, EC 2.7.1.2). Catalysed by glucokinase: AKL17_1284.
2) alpha-D-Glucose 6-phosphate <=> D-Fructose 6-phosphate (R13199, EC 5.3.1.9). Catalysed by glucose-6-phosphate isomerase: AKL17_2490.
3) D-Fructose 6-phosphate <=> D-Fructose 1,6-bisphosphate. ATP + D-Fructose 6-phosphate <=> ADP + D-Fructose 1,6-bisphosphate (R00756, EC 2.7.1.11). Catalysed by 6-phosphofructokinase 2: AKL17_0258.
4) D-Fructose 1,6-bisphosphate <=> Glycerone phosphate + D-Glyceraldehyde 3-phosphate. Reaction R01068 (AKL17_0213, AKL17_2654), as in step 5 of reaction sequence 4.
5) Glycerone phosphate <=> D-Glyceraldehyde 3-phosphate. Reaction R01015 (AKL17_1764), as in step 4 of reaction sequence 4.
6) D-Glyceraldehyde 3-phosphate <=> 3-Phospho-D-glyceroyl phosphate. Reaction R01061 (AKL17_0214, AKL17_1790, AKL17_1792), as in step 3 of reaction sequence 4.
7) 3-Phospho-D-glyceroyl phosphate <=> 3-Phospho-D-glycerate. Reaction R01512 (AKL17_1686), as in step 2 of reaction sequence 4.
8) 3-Phospho-D-glycerate <=> 2-Phospho-D-glycerate. 2-Phospho-D-glycerate <=> 3-Phospho-D-glycerate (R01518, EC 5.4.2.12). Catalysed by 2,3-bisphosphoglycerate-independent phosphoglycerate mutase: AKL17_0132.
9) 2-Phospho-D-glycerate <=> Phosphoenolpyruvate. 2-Phospho-D-glycerate <=> Phosphoenolpyruvate + H2O (R00658, EC 4.2.1.11). Catalysed by enolase 1/2/3: AKL17_1692.
10) Phosphoenolpyruvate <=> Pyruvate. ATP + Pyruvate <=> ADP + Phosphoenolpyruvate (R00200, EC 2.7.1.40). Catalysed by pyruvate kinase: AKL17_3494, AKL17_3591.

Reaction sequence 9
1) L-Aspartate <=> 4-Phospho-L-aspartate. ATP + L-Aspartate <=> ADP + 4-Phospho-L-aspartate (R00480, EC 2.7.2.4). Catalysed by aspartate kinase: AKL17_3496.
2) 4-Phospho-L-aspartate <=> L-Aspartate 4-semialdehyde. L-Aspartate 4-semialdehyde + Orthophosphate + NADP+ <=> 4-Phospho-L-aspartate + NADPH + H+ (R02291, EC 1.2.1.11). Catalysed by aspartate-semialdehyde dehydrogenase: AKL17_4673.
3) L-Aspartate 4-semialdehyde <=> (2S,4S)-4-Hydroxy-2,3,4,5-tetrahydrodipicolinate. L-Aspartate 4-semialdehyde + Pyruvate <=> (2S,4S)-4-Hydroxy-2,3,4,5-tetrahydrodipicolinate + H2O (R10147, EC 4.3.3.7). Catalysed by 4-hydroxy-tetrahydrodipicolinate synthase: AKL17_0033, AKL17_0342, AKL17_1990, AKL17_3833, AKL17_3879.
4) (2S,4S)-4-Hydroxy-2,3,4,5-tetrahydrodipicolinate <=> 2,3,4,5-Tetrahydrodipicolinate. 2,3,4,5-Tetrahydrodipicolinate + NAD+ + H2O <=> (2S,4S)-4-Hydroxy-2,3,4,5-tetrahydrodipicolinate + NADH + H+ (R04198, EC 1.17.1.8). Catalysed by 4-hydroxy-tetrahydrodipicolinate reductase: AKL17_4194. Alternatively: 2,3,4,5-Tetrahydrodipicolinate + NADP+ + H2O <=> (2S,4S)-4-Hydroxy-2,3,4,5-tetrahydrodipicolinate + NADPH + H+ (R04199, EC 1.17.1.8). Catalysed by 4-hydroxy-tetrahydrodipicolinate reductase: AKL17_4194.
5) 2,3,4,5-Tetrahydrodipicolinate <=> N-Succinyl-2-L-amino-6-oxoheptanedioate. Succinyl-CoA + 2,3,4,5-Tetrahydrodipicolinate + H2O <=> CoA + N-Succinyl-2-L-amino-6-oxoheptanedioate (R04365, EC 2.3.1.117). Catalysed by 2,3,4,5-tetrahydropyridine-2,6-dicarboxylate N-succinyltransferase: AKL17_4152.
6) N-Succinyl-2-L-amino-6-oxoheptanedioate <=> N-Succinyl-LL-2,6-diaminoheptanedioate. N-Succinyl-LL-2,6-diaminoheptanedioate + 2-Oxoglutarate <=> N-Succinyl-2-L-amino-6-oxoheptanedioate + L-Glutamate (R04475, EC 2.6.1.17). Catalysed by acetylornithine/N-succinyldiaminopimelate aminotransferase: AKL17_1188.
7) N-Succinyl-LL-2,6-diaminoheptanedioate <=> LL-2,6-Diaminoheptanedioate. N-Succinyl-LL-2,6-diaminoheptanedioate + H2O <=> Succinate + LL-2,6-Diaminoheptanedioate (R02734, EC 3.5.1.18). Catalysed by succinyl-diaminopimelate desuccinylase: AKL17_3623, AKL17_4146.
8) LL-2,6-Diaminoheptanedioate <=> meso-2,6-Diaminoheptanedioate (R02735, EC 5.1.1.7). Catalysed by diaminopimelate epimerase: AKL17_4243.
9) meso-2,6-Diaminoheptanedioate <=> L-Lysine. meso-2,6-Diaminoheptanedioate <=> L-Lysine + CO2 (R00451, EC 4.1.1.20). Catalysed by diaminopimelate decarboxylase: AKL17_0168.

Reaction sequence 10
1) D-Glyceraldehyde 3-phosphate + Pyruvate <=> 1-Deoxy-D-xylulose 5-phosphate. Pyruvate + D-Glyceraldehyde 3-phosphate <=> 1-Deoxy-D-xylulose 5-phosphate + CO2 (R05636, EC 2.2.1.7). Catalysed by 1-deoxy-D-xylulose-5-phosphate synthase: AKL17_4266.
2) 1-Deoxy-D-xylulose 5-phosphate <=> 2-C-Methyl-D-erythritol 4-phosphate. 2-C-Methyl-D-erythritol 4-phosphate + NADP+ <=> 1-Deoxy-D-xylulose 5-phosphate + NADPH + H+ (R05688, EC 1.1.1.267). Catalysed by 1-deoxy-D-xylulose-5-phosphate reductoisomerase: AKL17_1934.
3) 2-C-Methyl-D-erythritol 4-phosphate <=> 4-(Cytidine 5'-diphospho)-2-C-methyl-D-erythritol. 2-C-Methyl-D-erythritol 4-phosphate + CTP <=> 4-(Cytidine 5'-diphospho)-2-C-methyl-D-erythritol + Diphosphate (R05633, EC 2.7.7.60). Catalysed by 2-C-methyl-D-erythritol 4-phosphate cytidylyltransferase / 2-C-methyl-D-erythritol 2,4-cyclodiphosphate synthase: AKL17_2093.
4) 4-(Cytidine 5'-diphospho)-2-C-methyl-D-erythritol <=> 2-Phospho-4-(cytidine 5'-diphospho)-2-C-methyl-D-erythritol. 4-(Cytidine 5'-diphospho)-2-C-methyl-D-erythritol + ATP <=> 2-Phospho-4-(cytidine 5'-diphospho)-2-C-methyl-D-erythritol + ADP (R05634, EC 2.7.1.148). Catalysed by 4-diphosphocytidyl-2-C-methyl-D-erythritol kinase: AKL17_0154.
5) 2-Phospho-4-(cytidine 5'-diphospho)-2-C-methyl-D-erythritol <=> 2-C-Methyl-D-erythritol 2,4-cyclodiphosphate. 2-Phospho-4-(cytidine 5'-diphospho)-2-C-methyl-D-erythritol <=> 2-C-Methyl-D-erythritol 2,4-cyclodiphosphate + CMP (R05637, EC 4.6.1.12). Catalysed by 2-C-methyl-D-erythritol 4-phosphate cytidylyltransferase / 2-C-methyl-D-erythritol 2,4-cyclodiphosphate synthase: AKL17_2093.
6) 2-C-Methyl-D-erythritol 2,4-cyclodiphosphate <=> 1-Hydroxy-2-methyl-2-butenyl 4-diphosphate. 2-C-Methyl-D-erythritol 2,4-cyclodiphosphate + 2 Reduced ferredoxin <=> 1-Hydroxy-2-methyl-2-butenyl 4-diphosphate + H2O + 2 Oxidized ferredoxin (R08689, EC 1.17.7.1). Catalysed by (E)-4-hydroxy-3-methylbut-2-enyl-diphosphate synthase: AKL17_2027. Alternatively: 1-Hydroxy-2-methyl-2-butenyl 4-diphosphate + H2O + Oxidized flavodoxin <=> 2-C-Methyl-D-erythritol 2,4-cyclodiphosphate + Reduced flavodoxin (R10859, EC 1.17.7.3). Catalysed by (E)-4-hydroxy-3-methylbut-2-enyl-diphosphate synthase: AKL17_2027.
7) 1-Hydroxy-2-methyl-2-butenyl 4-diphosphate <=> Isopentenyl diphosphate. 1-Hydroxy-2-methyl-2-butenyl 4-diphosphate + 2 Reduced ferredoxin + 2 H+ <=> Isopentenyl diphosphate + 2 Oxidized ferredoxin + H2O (R05884, EC 1.17.7.4). Catalysed by 4-hydroxy-3-methylbut-2-en-1-yl diphosphate reductase: AKL17_0370.
8) Isopentenyl diphosphate <=> Dimethylallyl diphosphate (R01123, EC 5.3.3.2). Catalysed by isopentenyl-diphosphate Delta-isomerase: AKL17_4517.

Reaction sequence 11
1) ADP <=> dADP. dADP + Thioredoxin disulfide + H2O <=> Thioredoxin + ADP (R02017, EC 1.17.4.1). Catalysed by ribonucleoside-diphosphate reductase alpha chain: AKL17_0651, AKL17_0753, AKL17_1444; ribonucleoside-diphosphate reductase beta chain: AKL17_0754.
2) dADP <=> dATP. ATP + dADP <=> ADP + dATP (R01137, EC 2.7.4.6). Catalysed by nucleoside-diphosphate kinase: AKL17_2479.
3) New starting compound: GDP <=> dGDP. dGDP + Thioredoxin disulfide + H2O <=> GDP + Thioredoxin (R02019, EC 1.17.4.1). Catalysed by ribonucleoside-diphosphate reductase alpha chain: AKL17_0651, AKL17_0753, AKL17_1444; ribonucleoside-diphosphate reductase beta chain: AKL17_0754.
4) dGDP <=> dGTP. ATP + dGDP <=> ADP + dGTP (R01857, EC 2.7.4.6). Catalysed by nucleoside-diphosphate kinase: AKL17_2479.
5) New starting compound: CDP <=> dCDP. dCDP + Thioredoxin disulfide + H2O <=> Thioredoxin + CDP (R02024, EC 1.17.4.1). Catalysed by ribonucleoside-diphosphate reductase alpha chain: AKL17_0651, AKL17_0753, AKL17_1444; ribonucleoside-diphosphate reductase beta chain: AKL17_0754.
6) dCDP <=> dCTP. ATP + dCDP <=> ADP + dCTP (R02326, EC 2.7.4.6). Catalysed by nucleoside-diphosphate kinase: AKL17_2479.
7) New starting compound: UDP <=> dUDP. dUDP + Thioredoxin disulfide + H2O <=> Thioredoxin + UDP (R02018, EC 1.17.4.1). Catalysed by ribonucleoside-diphosphate reductase alpha chain: AKL17_0651, AKL17_0753, AKL17_1444; ribonucleoside-diphosphate reductase beta chain: AKL17_0754.
8) dUDP <=> dUTP. ATP + dUDP <=> ADP + dUTP (R02331, EC 2.7.4.6). Catalysed by nucleoside-diphosphate kinase: AKL17_2479.

Reaction sequence 12 (genes listed for only part of it)
1) L-Aspartate <=> 4-Phospho-L-aspartate. Reaction R00480 (AKL17_3496), as in step 1 of reaction sequence 9.
2) 4-Phospho-L-aspartate <=> L-Aspartate 4-semialdehyde. Reaction R02291 (AKL17_4673), as in step 2 of reaction sequence 9.
3) L-Aspartate 4-semialdehyde <=> L-Homoserine. L-Homoserine + NAD+ <=> L-Aspartate 4-semialdehyde + NADH + H+ (R01773, EC 1.1.1.3). Catalysed by homoserine dehydrogenase: AKL17_2752. Alternatively: L-Homoserine + NADP+ <=> L-Aspartate 4-semialdehyde + NADPH + H+ (R01775, EC 1.1.1.3). Catalysed by homoserine dehydrogenase: AKL17_2752.
4) L-Homoserine <=> O-Succinyl-L-homoserine. Succinyl-CoA + L-Homoserine <=> CoA + O-Succinyl-L-homoserine (R01777, EC 2.3.1.46). Catalysed by homoserine O-acetyltransferase/O-succinyltransferase: AKL17_1059; homoserine O-succinyltransferase/O-acetyltransferase: AKL17_2458.
5) O-Succinyl-L-homoserine <=> L-Cystathionine. O-Succinyl-L-homoserine + L-Cysteine <=> L-Cystathionine + Succinate (R03260, EC 2.5.1.48). Catalysed by cystathionine gamma-synthase: AKL17_0019.
6) From the product of step 3: L-Homoserine <=> O-Phospho-L-homoserine. Reaction R01771. No gene is listed for this step.
7) O-Phospho-L-homoserine <=> L-Cystathionine. Reaction R13363. No gene is listed for this step.
8) L-Cystathionine <=> L-Homocysteine. L-Cystathionine + H2O <=> L-Homocysteine + Ammonia + Pyruvate (R01286, EC 4.4.1.13). Catalysed by cysteine-S-conjugate beta-lyase: AKL17_0360.
9) L-Homocysteine <=> L-Methionine. 5-Methyltetrahydrofolate + L-Homocysteine <=> Tetrahydrofolate + L-Methionine (R00946, EC 2.1.1.13). Catalysed by 5-methyltetrahydrofolate--homocysteine methyltransferase: AKL17_2012, AKL17_2636, AKL17_2986.

Reaction sequence 13
1) Phosphoenolpyruvate + D-Erythrose 4-phosphate <=> 2-Dehydro-3-deoxy-D-arabino-heptonate 7-phosphate. Phosphoenolpyruvate + D-Erythrose 4-phosphate + H2O <=> 2-Dehydro-3-deoxy-D-arabino-heptonate 7-phosphate + Orthophosphate (R01826, EC 2.5.1.54). Catalysed by 3-deoxy-7-phosphoheptulonate synthase: AKL17_1905.
2) 2-Dehydro-3-deoxy-D-arabino-heptonate 7-phosphate <=> 3-Dehydroquinate. 2-Dehydro-3-deoxy-D-arabino-heptonate 7-phosphate <=> 3-Dehydroquinate + Orthophosphate (R03083, EC 4.2.3.4). Catalysed by 3-dehydroquinate synthase: AKL17_2788.
3) 3-Dehydroquinate <=> 3-Dehydroshikimate. 3-Dehydroquinate <=> 3-Dehydroshikimate + H2O (R03084, EC 4.2.1.10). Catalysed by 3-dehydroquinate dehydratase II: AKL17_2408.
4) 3-Dehydroshikimate <=> Shikimate. Shikimate + NADP+ <=> 3-Dehydroshikimate + NADPH + H+ (R02413, EC 1.1.1.25). Catalysed by shikimate dehydrogenase: AKL17_4533.
5) Shikimate <=> Shikimate 3-phosphate. ATP + Shikimate <=> ADP + Shikimate 3-phosphate (R02412, EC 2.7.1.71). Catalysed by shikimate kinase: AKL17_2789.
6) Shikimate 3-phosphate <=> 5-O-(1-Carboxyvinyl)-3-phosphoshikimate. Phosphoenolpyruvate + Shikimate 3-phosphate <=> Orthophosphate + 5-O-(1-Carboxyvinyl)-3-phosphoshikimate (R03460, EC 2.5.1.19). Catalysed by 3-phosphoshikimate 1-carboxyvinyltransferase: AKL17_0908.
7) 5-O-(1-Carboxyvinyl)-3-phosphoshikimate <=> Chorismate. 5-O-(1-Carboxyvinyl)-3-phosphoshikimate <=> Chorismate + Orthophosphate (R01714, EC 4.2.3.5). Catalysed by chorismate synthase: AKL17_4254.

Reaction sequence 14
1) D-Fructose 6-phosphate <=> D-Glucosamine 6-phosphate. L-Glutamine + D-Fructose 6-phosphate <=> L-Glutamate + D-Glucosamine 6-phosphate (R00768, EC 2.6.1.16). Catalysed by glutamine---fructose-6-phosphate transaminase (isomerizing): AKL17_2337.
2) D-Glucosamine 6-phosphate <=> alpha-D-Glucosamine 1-phosphate. alpha-D-Glucosamine 1-phosphate <=> D-Glucosamine 6-phosphate (R02060, EC 5.4.2.10). Catalysed by phosphoglucosamine mutase: AKL17_2701.
3) alpha-D-Glucosamine 1-phosphate <=> N-Acetyl-alpha-D-glucosamine 1-phosphate. Acetyl-CoA + alpha-D-Glucosamine 1-phosphate <=> CoA + N-Acetyl-alpha-D-glucosamine 1-phosphate (R05332, EC 2.3.1.157). Catalysed by bifunctional UDP-N-acetylglucosamine pyrophosphorylase / glucosamine-1-phosphate N-acetyltransferase: AKL17_2336.
4) N-Acetyl-alpha-D-glucosamine 1-phosphate <=> UDP-N-acetyl-alpha-D-glucosamine. UTP + N-Acetyl-alpha-D-glucosamine 1-phosphate <=> Diphosphate + UDP-N-acetyl-alpha-D-glucosamine (R00416, EC 2.7.7.23). Catalysed by bifunctional UDP-N-acetylglucosamine pyrophosphorylase / glucosamine-1-phosphate N-acetyltransferase: AKL17_2336.
5) UDP-N-acetyl-alpha-D-glucosamine <=> UDP-N-acetyl-3-(1-carboxyvinyl)-D-glucosamine. Phosphoenolpyruvate + UDP-N-acetyl-alpha-D-glucosamine <=> UDP-N-acetyl-3-(1-carboxyvinyl)-D-glucosamine + Orthophosphate (R00660, EC 2.5.1.7). Catalysed by UDP-N-acetylglucosamine 1-carboxyvinyltransferase: AKL17_1089.
6) UDP-N-acetyl-3-(1-carboxyvinyl)-D-glucosamine <=> UDP-N-acetylmuramate. UDP-N-acetylmuramate + NAD+ <=> UDP-N-acetyl-3-(1-carboxyvinyl)-D-glucosamine + NADH + H+ (R03191, EC 1.3.1.98). Catalysed by UDP-N-acetylmuramate dehydrogenase: AKL17_1201. Alternatively: UDP-N-acetylmuramate + NADP+ <=> UDP-N-acetyl-3-(1-carboxyvinyl)-D-glucosamine + NADPH + H+ (R03192, EC 1.3.1.98). Catalysed by UDP-N-acetylmuramate dehydrogenase: AKL17_1201.

Reaction sequence 15
1) Chorismate <=> Anthranilate. Chorismate + Ammonia <=> Anthranilate + Pyruvate + H2O (R00985, EC 4.1.3.27). Catalysed by anthranilate synthase component I: AKL17_1432; anthranilate synthase component II: AKL17_1429, AKL17_1430. Alternatively: Chorismate + L-Glutamine <=> Anthranilate + Pyruvate + L-Glutamate (R00986, EC 4.1.3.27). Catalysed by anthranilate synthase component I: AKL17_1432; anthranilate synthase component II: AKL17_1429, AKL17_1430.
2) Anthranilate <=> N-(5-Phospho-D-ribosyl)anthranilate. N-(5-Phospho-D-ribosyl)anthranilate + Diphosphate <=> Anthranilate + 5-Phospho-alpha-D-ribose 1-diphosphate (R01073, EC 2.4.2.18). Catalysed by anthranilate phosphoribosyltransferase: AKL17_1428.
3) N-(5-Phospho-D-ribosyl)anthranilate <=> 1-(2-Carboxyphenylamino)-1-deoxy-D-ribulose 5-phosphate (R03509, EC 5.3.1.24). Catalysed by phosphoribosylanthranilate isomerase: AKL17_0899.
4) 1-(2-Carboxyphenylamino)-1-deoxy-D-ribulose 5-phosphate <=> Indoleglycerol phosphate. 1-(2-Carboxyphenylamino)-1-deoxy-D-ribulose 5-phosphate <=> Indoleglycerol phosphate + CO2 + H2O (R03508, EC 4.1.1.48). Catalysed by indole-3-glycerol phosphate synthase: AKL17_1427.
5) Indoleglycerol phosphate <=> L-Tryptophan. L-Serine + Indoleglycerol phosphate <=> L-Tryptophan + D-Glyceraldehyde 3-phosphate + H2O (R02722, EC 4.2.1.20). Catalysed by tryptophan synthase alpha chain: AKL17_0890; tryptophan synthase beta chain: AKL17_0898.

Reaction sequence 16
1) L-Glutamate <=> N-Acetyl-L-glutamate. Acetyl-CoA + L-Glutamate <=> CoA + N-Acetyl-L-glutamate (R00259, EC 2.3.1.1). Catalysed by glutamate N-acetyltransferase / amino-acid N-acetyltransferase: AKL17_4322.
2) N-Acetyl-L-glutamate <=> N-Acetyl-L-glutamate 5-phosphate. ATP + N-Acetyl-L-glutamate <=> ADP + N-Acetyl-L-glutamate 5-phosphate (R02649, EC 2.7.2.8). Catalysed by acetylglutamate kinase: AKL17_0466.
3) N-Acetyl-L-glutamate 5-phosphate <=> N-Acetyl-L-glutamate 5-semialdehyde. N-Acetyl-L-glutamate 5-semialdehyde + Orthophosphate + NADP+ <=> N-Acetyl-L-glutamate 5-phosphate + NADPH + H+ (R03443, EC 1.2.1.38). Catalysed by N-acetyl-gamma-glutamyl-phosphate reductase: AKL17_1741.
4) N-Acetyl-L-glutamate 5-semialdehyde <=> N-Acetylornithine. N-Acetylornithine + 2-Oxoglutarate <=> N-Acetyl-L-glutamate 5-semialdehyde + L-Glutamate (R02283, EC 2.6.1.11). Catalysed by acetylornithine/N-succinyldiaminopimelate aminotransferase: AKL17_1188.
5) N-Acetylornithine <=> L-Ornithine. N-Acetylornithine + H2O <=> Acetate + L-Ornithine (R00669, EC 3.5.1.16). Catalysed by acetylornithine deacetylase: AKL17_2369, AKL17_3210, AKL17_3835. Alternatively: N-Acetylornithine + L-Glutamate <=> L-Ornithine + N-Acetyl-L-glutamate (R02282, EC 2.3.1.35). Catalysed by glutamate N-acetyltransferase / amino-acid N-acetyltransferase: AKL17_4322.

Reaction sequence 17
1) D-Glucose 1-phosphate <=> ADP-glucose. ATP + D-Glucose 1-phosphate <=> Diphosphate + ADP-glucose (R00948, EC 2.7.7.27). Catalysed by glucose-1-phosphate adenylyltransferase: AKL17_1312, AKL17_4623.
2) ADP-glucose <=> Amylose. ADP-glucose + Amylose <=> ADP + Amylose (R02421, EC 2.4.1.21). Catalysed by starch synthase: AKL17_4622.
3) Amylose <=> Starch (R02110, EC 2.4.1.18). Catalysed by 1,4-alpha-glucan branching enzyme: AKL17_4624.
4) Starch <=> Maltodextrin. Starch + n H2O <=> (n+1) Maltodextrin (R11261, EC 3.2.1.68). Catalysed by isoamylase: AKL17_1310, AKL17_4621.
5) Maltodextrin <=> 1-alpha-D-[(1->4)-alpha-D-Glucosyl](n-1)-alpha-D-glucopyranoside (R01824, EC 5.4.99.15). Catalysed by (1->4)-alpha-D-glucan 1-alpha-D-glucosylmutase: AKL17_1309.
6) 1-alpha-D-[(1->4)-alpha-D-Glucosyl](n-1)-alpha-D-glucopyranoside <=> alpha,alpha-Trehalose. 1-alpha-D-[(1->4)-alpha-D-Glucosyl](n-1)-alpha-D-glucopyranoside + H2O <=> alpha,alpha-Trehalose + Maltodextrin (R11256, EC 3.2.1.141). Catalysed by maltooligosyltrehalose trehalohydrolase: AKL17_1308.

Reaction sequence 18
1) UDP <=> dUDP. Reaction R02018 (AKL17_0651, AKL17_0753, AKL17_1444, AKL17_0754), as in step 7 of reaction sequence 11.
2) dUDP <=> dUTP. Reaction R02331 (AKL17_2479), as in step 8 of reaction sequence 11.
3) dUTP <=> dUMP. dUTP + H2O <=> dUMP + Diphosphate (R02100, EC 3.6.1.23). Catalysed by dUTP diphosphatase: AKL17_0620.
4) dUMP <=> dTMP. 5,10-Methylenetetrahydrofolate + dUMP + NADPH + H+ <=> Tetrahydrofolate + dTMP + NADP+ (R06613, EC 2.1.1.148). Catalysed by thymidylate synthase (FAD): AKL17_1250.
5) dTMP <=> dTDP. ATP + dTMP <=> ADP + dTDP (R02094, EC 2.7.4.9). Catalysed by dTMP kinase: AKL17_2669.
6) dTDP <=> dTTP. ATP + dTDP <=> ADP + dTTP (R02093, EC 2.7.4.6). Catalysed by nucleoside-diphosphate kinase: AKL17_2479.

Reaction sequence 19 (genes listed for only part of it)
1) AMP <=> IMP. Reaction R00181. No gene is listed for this step.
2) IMP <=> Inosine. IMP + H2O <=> Inosine + Orthophosphate (R01126, EC 3.1.3.5). Catalysed by 5'/3'-nucleotidase: AKL17_2197; 5'-nucleotidase / UDP-sugar diphosphatase: AKL17_3415.
3) From the substrate of step 1: AMP <=> Adenosine. AMP + H2O <=> Adenosine + Orthophosphate (R00183, EC 3.1.3.5). Catalysed by 5'/3'-nucleotidase: AKL17_2197; 5'-nucleotidase / UDP-sugar diphosphatase: AKL17_3415.
4) Adenosine <=> Inosine. Adenosine + H2O <=> Inosine + Ammonia (R01560, EC 3.5.4.4). Catalysed by adenosine deaminase: AKL17_3438; purine-nucleoside/S-methyl-5'-thioadenosine phosphorylase / adenosine deaminase: AKL17_0969.
5) Inosine <=> Hypoxanthine. Inosine + Orthophosphate <=> Hypoxanthine + alpha-D-Ribose 1-phosphate (R01863, EC 2.4.2.1). Catalysed by purine-nucleoside phosphorylase: AKL17_0592; purine-nucleoside/S-methyl-5'-thioadenosine phosphorylase / adenosine deaminase: AKL17_0969.
6) Hypoxanthine <=> Xanthine. Hypoxanthine + NAD+ + H2O <=> Xanthine + NADH + H+ (R01768, EC 1.17.1.4). Catalysed by xanthine dehydrogenase YagR molybdenum-binding subunit: AKL17_1322; xanthine dehydrogenase YagS FAD-binding subunit: AKL17_1324; xanthine dehydrogenase large subunit: AKL17_0642; xanthine dehydrogenase YagT iron-sulfur-binding subunit: AKL17_1325.
7) Xanthine <=> Urate. Xanthine + NAD+ + H2O <=> Urate + NADH + H+ (R02103, EC 1.17.1.4). Catalysed by xanthine dehydrogenase YagR molybdenum-binding subunit: AKL17_1322; xanthine dehydrogenase YagS FAD-binding subunit: AKL17_1324; xanthine dehydrogenase large subunit: AKL17_0642; xanthine dehydrogenase YagT iron-sulfur-binding subunit: AKL17_1325.

Reaction sequence 20
1) IMP <=> Xanthosine 5'-phosphate. IMP + NAD+ + H2O <=> Xanthosine 5'-phosphate + NADH + H+ (R01130, EC 1.1.1.205). Catalysed by IMP dehydrogenase: AKL17_2147.
2) Xanthosine 5'-phosphate <=> GMP. ATP + Xanthosine 5'-phosphate + Ammonia <=> AMP + Diphosphate + GMP (R01230, EC 6.3.5.2). Catalysed by GMP synthase (glutamine-hydrolysing): AKL17_1419, AKL17_3849. Alternatively: ATP + Xanthosine 5'-phosphate + L-Glutamine + H2O <=> AMP + Diphosphate + GMP + L-Glutamate (R01231, EC 6.3.5.2). Catalysed by GMP synthase (glutamine-hydrolysing): AKL17_1419, AKL17_3849.
3) GMP <=> GDP. ATP + GMP <=> ADP + GDP (R00332, EC 2.7.4.8). Catalysed by guanylate kinase: AKL17_1909.
4) GDP <=> GTP. ATP + GDP <=> ADP + GTP (R00330, EC 2.7.4.6). Catalysed by nucleoside-diphosphate kinase: AKL17_2479.

Reaction sequence 21
1) UMP <=> UDP. ATP + UMP <=> ADP + UDP (R00158, EC 2.7.4.22). Catalysed by uridylate kinase: AKL17_1938.
2) UDP <=> UTP. ATP + UDP <=> ADP + UTP (R00156, EC 2.7.4.6). Catalysed by nucleoside-diphosphate kinase: AKL17_2479.
3) UTP <=> CTP. ATP + UTP + Ammonia <=> ADP + Orthophosphate + CTP (R00571, EC 6.3.4.2). Catalysed by CTP synthase: AKL17_2786. Alternatively: ATP + UTP + L-Glutamine + H2O <=> ADP + Orthophosphate + CTP + L-Glutamate (R00573, EC 6.3.4.2). Catalysed by CTP synthase: AKL17_2786.
4) CTP <=> CDP. ATP + CDP <=> ADP + CTP (R00570, EC 2.7.4.6). Catalysed by nucleoside-diphosphate kinase: AKL17_2479.

Reaction sequence 22
1) D-Glucuronate <=> D-Fructuronate (R01482, EC 5.3.1.12). Catalysed by glucuronate isomerase: AKL17_3284.
2) D-Fructuronate <=> D-Mannonate. D-Mannonate + NAD+ <=> D-Fructuronate + NADH + H+ (R02454, EC 1.1.1.57). Catalysed by fructuronate reductase: AKL17_3277.
3) D-Mannonate <=> 2-Dehydro-3-deoxy-D-gluconate. D-Mannonate <=> 2-Dehydro-3-deoxy-D-gluconate + H2O (R05606, EC 4.2.1.8). Catalysed by mannonate dehydratase: AKL17_3273.
4) 2-Dehydro-3-deoxy-D-gluconate <=> 2-Dehydro-3-deoxy-6-phospho-D-gluconate. ATP + 2-Dehydro-3-deoxy-D-gluconate <=> ADP + 2-Dehydro-3-deoxy-6-phospho-D-gluconate (R01541, EC 2.7.1.45). Catalysed by 2-dehydro-3-deoxygluconokinase: AKL17_3274.
5) 2-Dehydro-3-deoxy-6-phospho-D-gluconate <=> Pyruvate + D-Glyceraldehyde 3-phosphate. 2-Dehydro-3-deoxy-6-phospho-D-gluconate <=> D-Glyceraldehyde 3-phosphate + Pyruvate (R05605, EC 4.1.2.14). Catalysed by 2-dehydro-3-deoxyphosphogluconate aldolase / (4S)-4-hydroxy-2-oxoglutarate aldolase: AKL17_2489.

Reaction sequence 23
1) Pantothenate <=> D-4'-Phosphopantothenate. ATP + Pantothenate <=> ADP + D-4'-Phosphopantothenate (R03018, EC 2.7.1.33). Catalysed by type III pantothenate kinase: AKL17_2220.
2) D-4'-Phosphopantothenate <=> (R)-4'-Phosphopantothenoyl-L-cysteine. CTP + D-4'-Phosphopantothenate + L-Cysteine <=> CMP + Diphosphate + (R)-4'-Phosphopantothenoyl-L-cysteine (R04231, EC 6.3.2.5). Catalysed by phosphopantothenoylcysteine decarboxylase / phosphopantothenate---cysteine ligase: AKL17_0619.
3) (R)-4'-Phosphopantothenoyl-L-cysteine <=> Pantetheine 4'-phosphate. (R)-4'-Phosphopantothenoyl-L-cysteine <=> Pantetheine 4'-phosphate + CO2 (R03269, EC 4.1.1.36). Catalysed by phosphopantothenoylcysteine decarboxylase / phosphopantothenate---cysteine ligase: AKL17_0619.
4) Pantetheine 4'-phosphate <=> Dephospho-CoA. ATP + Pantetheine 4'-phosphate <=> Diphosphate + Dephospho-CoA (R03035, EC 2.7.7.3). Catalysed by pantetheine-phosphate adenylyltransferase: AKL17_1787.
5) Dephospho-CoA <=> CoA. ATP + Dephospho-CoA <=> ADP + CoA (R00130, EC 2.7.1.24). Catalysed by dephospho-CoA kinase: AKL17_4532.

Reaction sequence 24
1) D-Galactonate <=> 2-Dehydro-3-deoxy-D-galactonate. D-Galactonate <=> 2-Dehydro-3-deoxy-D-galactonate + H2O (R03033, EC 4.2.1.6). Catalysed by galactonate dehydratase: AKL17_0862.
2) 2-Dehydro-3-deoxy-D-galactonate <=> 2-Dehydro-3-deoxy-6-phospho-D-galactonate. ATP + 2-Dehydro-3-deoxy-D-galactonate <=> ADP + 2-Dehydro-3-deoxy-6-phospho-D-galactonate (R03387, EC 2.7.1.58). Catalysed by 2-dehydro-3-deoxygalactonokinase: AKL17_0227.
3) 2-Dehydro-3-deoxy-6-phospho-D-galactonate <=> D-Glyceraldehyde 3-phosphate. 2-Dehydro-3-deoxy-6-phospho-D-galactonate <=> Pyruvate + D-Glyceraldehyde 3-phosphate (R01064, EC 4.1.2.21). Catalysed by 2-dehydro-3-deoxyphosphogalactonate aldolase: AKL17_0228.
4) D-Glyceraldehyde 3-phosphate <=> 3-Phospho-D-glyceroyl phosphate. Reaction R01061 (AKL17_0214, AKL17_1790, AKL17_1792), as in step 3 of reaction sequence 4.
5) 3-Phospho-D-glyceroyl phosphate <=> 3-Phospho-D-glycerate. Reaction R01512 (AKL17_1686), as in step 2 of reaction sequence 4.

Reaction sequence 25
1) GTP <=> (8S)-3',8-Cyclo-7,8-dihydroguanosine 5'-triphosphate. GTP + S-Adenosyl-L-methionine + Reduced acceptor <=> (8S)-3',8-Cyclo-7,8-dihydroguanosine 5'-triphosphate + 5'-Deoxyadenosine + L-Methionine + Acceptor (R09394, EC 4.1.99.22). Catalysed by GTP 3',8-cyclase: AKL17_2364.
2) (8S)-3',8-Cyclo-7,8-dihydroguanosine 5'-triphosphate <=> Precursor Z. (8S)-3',8-Cyclo-7,8-dihydroguanosine 5'-triphosphate + H2O <=> Precursor Z + Diphosphate (R11372, EC 4.6.1.17). Catalysed by cyclic pyranopterin monophosphate synthase: AKL17_1426.
3) Precursor Z <=> Molybdopterin. Precursor Z + 2 Thiocarboxy-[sulfur-carrier protein] <=> Molybdopterin + 2 Sulfur-carrier protein (R09395, EC 2.8.1.12). Catalysed by molybdopterin synthase catalytic subunit: AKL17_0815.
4) Molybdopterin <=> Adenylated molybdopterin. ATP + Molybdopterin <=> Diphosphate + Adenylated molybdopterin (R09726, EC 2.7.7.75). Catalysed by molybdopterin adenylyltransferase: AKL17_4214.
5) Adenylated molybdopterin <=> Molybdoenzyme molybdenum cofactor. Adenylated molybdopterin + Molybdate <=> Molybdoenzyme molybdenum cofactor + AMP + H2O (R09735, EC 2.10.1.1). Catalysed by molybdopterin molybdotransferase: AKL17_1425.

Reaction sequence 26
1) IMP <=> N6-(1,2-Dicarboxyethyl)-AMP. GTP + IMP + L-Aspartate <=> GDP + Orthophosphate + N6-(1,2-Dicarboxyethyl)-AMP (R01135, EC 6.3.4.4). Catalysed by adenylosuccinate synthase: AKL17_2744.
2) N6-(1,2-Dicarboxyethyl)-AMP <=> AMP. N6-(1,2-Dicarboxyethyl)-AMP <=> Fumarate + AMP (R01083, EC 4.3.2.2). Catalysed by adenylosuccinate lyase: AKL17_2651.
3) AMP <=> ADP. ATP + AMP <=> 2 ADP (R00127, EC 2.7.4.3). Catalysed by adenylate kinase: AKL17_0306, AKL17_0448.
4) ADP <=> ATP. ATP + NDP <=> ADP + Nucleoside triphosphate (R00331, EC 2.7.4.6). Catalysed by nucleoside-diphosphate kinase: AKL17_2479.

Reaction sequence 27
1) Tetrahydrofolate <=> 5,10-Methylenetetrahydrofolate. 5,10-Methylenetetrahydrofolate + Glycine + H2O <=> Tetrahydrofolate + L-Serine (R00945, EC 2.1.2.1). Catalysed by glycine hydroxymethyltransferase: AKL17_0200, AKL17_3452.

This pathway is Metabolic pathways - Frigidibacter mobilis.
KEGG pathway daa01100
